Lactobacillus jensenii IM59 (Tjmoutinho/Lactobacillus): Glycolysis / Gluconeogenesis
Organism: Lactobacillus jensenii IM59
17 reactions and 18 genes.
The model file names no subsystems; reactions are grouped by the subsystem or pathway that their identifiers have in BiGG, VMH, KEGG or MetaCyc, so a group may be only a fragment of its pathway.

1. ITP:oxaloacetate carboxy-lyase (adding ITP; phosphoenolpyruvate-forming), EC 4.1.1.32
   Oxaloacetate + ITP <-> CO2 + Phosphoenolpyruvate + IDP  (cytosol)
   Genes: 1434655_._3_._peg_._984

2. ATP:pyruvate 2-O-phosphotransferase, EC 2.7.1.40
   ATP + Pyruvate <-> ADP + Phosphoenolpyruvate + H+  (cytosol)
   Genes: 1434655_._3_._peg_._1441

3. 2-phospho-D-glycerate hydro-lyase (phosphoenolpyruvate-forming), EC 4.2.1.11
   2-Phospho-D-glycerate <-> H2O + Phosphoenolpyruvate  (cytosol)
   Genes: 1434655_._3_._peg_._756

4. Salicin 6-phosphate glucohydrolase, EC 3.2.1.86
   H2O + Salicin-6P -> beta-D-Glucose 6-phosphate + Saligenin  (cytosol)
   Genes: 1434655_._3_._peg_._1594 or 1434655_._3_._peg_._1594

5. beta-D-Glucose 6-phosphate ketol-isomerase, EC 5.3.1.9
   beta-D-Glucose 6-phosphate <-> D-fructose-6-phosphate  (cytosol)
   Genes: 1434655_._3_._peg_._445

6. alpha-D-Glucose 6-phosphate ketol-isomerase, EC 5.1.3.15, 5.3.1.9
   D-glucose-6-phosphate <-> beta-D-Glucose 6-phosphate  (cytosol)
   Genes: 1434655_._3_._peg_._445

7. D-Glyceraldehyde-3-phosphate:NAD+ oxidoreductase(phosphorylating), EC 1.2.1.12, 1.2.1.59
   NAD + Phosphate + Glyceraldehyde3-phosphate <-> NADH + H+ + 1,3-Bisphospho-D-glycerate  (cytosol)
   Genes: 1434655_._3_._peg_._753

8. ATP:3-phospho-D-glycerate 1-phosphotransferase, EC 2.7.2.3
   ATP + 3-Phosphoglycerate <-> ADP + 1,3-Bisphospho-D-glycerate  (cytosol)
   Genes: 1434655_._3_._peg_._754

9. 3-phospho-D-glycerate 1,2-phosphomutase, EC 5.4.2.1, 5.4.2.4
   H+ + 1,3-Bisphospho-D-glycerate <-> DPG  (cytosol)
   Genes: 1434655_._3_._peg_._738

10. GTP:oxaloacetate carboxy-lyase (adding GTP;phosphoenolpyruvate-forming), EC 4.1.1.32
   Oxaloacetate + GTP -> CO2 + GDP + Phosphoenolpyruvate  (cytosol)
   Genes: 1434655_._3_._peg_._984

11. (S)-Lactate:NAD+ oxidoreductase, EC 1.1.1.27
   NAD + L-Lactate <-> NADH + Pyruvate + H+  (cytosol)
   Genes: 1434655_._3_._peg_._1055 or 1434655_._3_._peg_._1055

12. D-glyceraldehyde-3-phosphate aldose-ketose-isomerase, EC 5.3.1.1
   Glyceraldehyde3-phosphate <-> Glycerone-phosphate  (cytosol)
   Genes: 1434655_._3_._peg_._755

13. Arbutin 6-phosphate glucohydrolase, EC 3.2.1.86
   H2O + Arbutin-6P -> Quinol + beta-D-Glucose 6-phosphate  (cytosol)
   Genes: 1434655_._3_._peg_._1594 or 1434655_._3_._peg_._1594

14. 2-Phospho-D-glycerate 2,3-phosphomutase, EC 5.4.2.1, 5.4.2.11, 5.4.2.12
   2-Phospho-D-glycerate <-> 3-Phosphoglycerate  (cytosol)
   Genes: 1434655_._3_._peg_._1423 or 1434655_._3_._peg_._248

15. Ethanol:NAD+ oxidoreductase, EC 1.1.1.1, 1.1.1.71
   NAD + Ethanol <-> NADH + H+ + Acetaldehyde  (cytosol)
   Genes: (1434655_._3_._peg_._180 or 1434655_._3_._peg_._570 or 1434655_._3_._peg_._571 or 1434655_._3_._peg_._572) or (1434655_._3_._peg_._180 or 1434655_._3_._peg_._570 or 1434655_._3_._peg_._571 or 1434655_._3_._peg_._572)

16. alpha-D-Glucose 1-phosphate 1,6-phosphomutase, EC 5.4.2.2, 5.4.2.5
   Glucose-1-phosphate <-> D-glucose-6-phosphate  (cytosol)
   Genes: 1434655_._3_._peg_._1385

17. D-glucose 1-epimerase, EC 5.1.3.3
   D-Glucose <-> beta-D-Glucose  (cytosol)
   Genes: 1434655_._3_._peg_._1293

Genes: 1434655_._3_._peg_._984, 1434655_._3_._peg_._1441, 1434655_._3_._peg_._1594, 1434655_._3_._peg_._753, 1434655_._3_._peg_._445, 1434655_._3_._peg_._1055, 1434655_._3_._peg_._755, 1434655_._3_._peg_._754, 1434655_._3_._peg_._1423, 1434655_._3_._peg_._248, 1434655_._3_._peg_._180, 1434655_._3_._peg_._570, 1434655_._3_._peg_._571, 1434655_._3_._peg_._572, 1434655_._3_._peg_._756, 1434655_._3_._peg_._738, 1434655_._3_._peg_._1385, 1434655_._3_._peg_._1293